SRR9220403.asm1 (Gibbons-Lab/2021_microbiome_course_data): Propanoate metabolism
Organism: an organism or community that the file does not name
4 reactions and 3 genes.
The model file names no subsystems; reactions are grouped by the subsystem or pathway that their identifiers have in BiGG, VMH, KEGG or MetaCyc, so a group may be only a fragment of its pathway.

reaction | equation | compartment | EC | gene rule | PMID
ACS2: Acetyl-CoA synthase (propionate) | ATP + CoA + Propionate (n-C3:0) → AMP + Propanoyl-CoA + Diphosphate | cytosol | 6.2.1.17 | k141_85_135 or k141_878_74 | -
PACPT_1 | CoA + Propionyladenylate ⇌ AMP + Propanoyl-CoA | cytosol | - | k141_85_135 | -
PPCOAC: Propionyl-CoA carboxylase | ATP + Bicarbonate + Propanoyl-CoA → ADP + H+ + (S)-Methylmalonyl-CoA + Phosphate | cytosol | 6.4.1.3 | k141_369_131 | -
APAT_1 | ATP + Propionate (n-C3:0) ⇌ Propionyladenylate + Diphosphate | cytosol | - | k141_85_135 | -